Phosphatidylethanolamine Biosynthesis PE(16:0/15:0) (SMP0150540, PW152209)

Organism: Bos taurus
Category: Metabolite Pathway / Metabolic
Propagated by homology from SMP0015145

Description
Phosphatidylethanolamines (PE) are a class of phospholipids that incorporate a phosphoric acid headgroup into a diacylglycerol backbone. They are the second most abundant phospholipid in eukaryotic cell membranes, and contrary to phosphatidylcholine, it is concentrated with phosphatidylserine in the cell membrane's inner leaflet. In Homo sapiens, there exist two phosphatidylethanolamine biosynthesis pathways. In the visualization, all enzymes that are dark green in colour are membrane-localized. The first pathway synthesizes phosphatidylethanolamine from ethanolamine via the Kennedy pathway. First, the cytosol-localized enzyme choline/ethanolamine kinase catalyzes the conversion of choline into phosphocholine. Second, choline-phosphate cytidylyltransferase, localized to the endoplasmic reticulum membrane, catalyzes the conversion of phosphocholine to CDP-choline. Last, choline/ethanolaminephosphotransferase catalyzes phosphatidylcholine biosynthesis from CDP-choline. It requires either magnesium or manganese ions as cofactors. Phosphatidylethanolamine is also synthesized from phosphatidylserine at the mitochondrial inner membrane by phosphatidylserine decarboxylase. Phosphatidylserine, itself, is synthesized using a base-exchange reaction with phosphatidylcholine. This reaction is catalyzed by phosphatidylserine synthase which is located in the endoplasmic reticulum membrane.

Proteins
Ethanolamine-phosphate cytidylyltransferase (PCYT2, Q5EA75)

Metabolites
Adenosine diphosphate; Adenosine triphosphate; Carbon dioxide; CDP-ethanolamine; Choline; Cytidine monophosphate; Cytidine triphosphate; DG(16:0/15:0/0:0); Ethanolamine; Hydrogen Ion; L-Serine; O-Phosphoethanolamine; PC(16:0/15:0); PE(16:0/15:0); Phosphatidylcholine; PS(16:0/15:0); Pyrophosphate

Reactions among these elements
1. Ethanolamine + Adenosine triphosphate => O-Phosphoethanolamine + Adenosine diphosphate + Hydrogen Ion; enzyme: Choline/ethanolamine kinase
2. Cytidine triphosphate + O-Phosphoethanolamine => Pyrophosphate + CDP-ethanolamine; enzyme: Ethanolamine-phosphate cytidylyltransferase (PCYT2)
3. CDP-ethanolamine + DG(16:0/15:0/0:0) => Cytidine monophosphate + PE(16:0/15:0); enzyme: Choline/ethanolaminephosphotransferase
4. PC(16:0/15:0) + L-Serine => Choline + PS(16:0/15:0); enzyme: Phosphatidylserine synthase
5. PS(16:0/15:0) => PE(16:0/15:0) + Carbon dioxide; enzyme: Phosphatidylserine decarboxylase, phosphatidylserine decarboxylase

References
PMID 19393038, PMID 16305752, PMID 6859873